Sink reactions in an organism or community that the file does not name
Subsystem of Model Exported from COBRA Toolbox (CarolinSchulte/bacteroid-metabolism), a genome-scale metabolic model of an organism or community that the file does not name. It holds 17 reactions.

Boundary reactions, extracellular_0, both ways: H2O; O2; Phosphate; CO2; L-Alanine; L-Aspartate; L-Arginine; L-Leucine; L-Malate; Sulfate; H+; L-Homoserine; N2; H2; Succinate.
Boundary reactions, extracellular_0, leaves the system: NH3.
Boundary reactions, cytosol_0, both ways: L-Inositol.